Cardiolipin Biosynthesis CL(16:1(9Z)/18:3(9Z,12Z,15Z)/18:3(9Z,12Z,15Z)/20:0) (SMP0084292, PW085310)

Organism: Caenorhabditis elegans
Category: Metabolite Pathway / Metabolic

Steps
1. NADH + Dihydroxyacetone phosphate + Hydrogen Ion => NAD + Glycerol 3-phosphate; enzyme: Glycerol-3-phosphate dehydrogenase [NAD(+)], cytoplasmic (gpdh-2)
2. Palmitoleyl-CoA + Glycerol 3-phosphate => Coenzyme A + LPA(16:1(9Z)/0:0); enzyme: Probable glycerol-3-phosphate acyltransferase, mitochondrial (acl-6)
3. LPA(16:1(9Z)/0:0) + alpha-Linolenoyl-CoA => Coenzyme A + PA(16:1(9Z)/18:3(9Z,12Z,15Z)); enzyme: Putative 1-acyl-sn-glycerol-3-phosphate acyltransferase acl-1 (acl-1)
4. Transport: PA(16:1(9Z)/18:3(9Z,12Z,15Z)) [Mitochondrial Outer Membrane] => PA(16:1(9Z)/18:3(9Z,12Z,15Z)) [Mitochondrial Inner Membrane]
5. PA(16:1(9Z)/18:3(9Z,12Z,15Z)) + Cytidine triphosphate => CDP-DG(16:1(9Z)/18:3(9Z,12Z,15Z)) + Pyrophosphate; enzyme: Phosphatidate cytidylyltransferase (cdgs-1); EC 2.7.7.41
6. CDP-DG(16:1(9Z)/18:3(9Z,12Z,15Z)) + Glycerol 3-phosphate => Cytidine monophosphate + PGP(16:1(9Z)/18:3(9Z,12Z,15Z)); enzyme: CDP-diacylglycerol--glycerol-3-phosphate 3-phosphatidyltransferase (pgs-1); EC 2.7.8.5
7. Water + PGP(16:1(9Z)/18:3(9Z,12Z,15Z)) => PG(16:1(9Z)/18:3(9Z,12Z,15Z)) + Phosphate; enzyme: Uncharacterized protein (F13D11.3)
8. PG(16:1(9Z)/18:3(9Z,12Z,15Z)) + CDP-DG(18:3(9Z,12Z,15Z)/20:0) => Cytidine monophosphate + CL(16:1(9Z)/18:3(9Z,12Z,15Z)/18:3(9Z,12Z,15Z)/20:0); enzyme: Probable cardiolipin synthase (CMP-forming) (crls-1)

Linked pathways
Glycolysis via Dihydroxyacetone phosphate

Proteins
Probable glycerol-3-phosphate dehydrogenase 2 (gpdh-2, P34517); Probable cardiolipin synthase (CMP-forming) (crls-1, O01916); Uncharacterized protein (F13D11.3, Q19388); CDP-diacylglycerol--glycerol-3-phosphate 3-phosphatidyltransferase (pgs-1, Q9BL79); Phosphatidate cytidylyltransferase (cdgs-1, P53439); Putative 1-acyl-sn-glycerol-3-phosphate acyltransferase acl-1 (acl-1, Q93841); Probable glycerol-3-phosphate acyltransferase, mitochondrial (acl-6, Q22949)

Metabolites
CDP-DG(16:1(9Z)/18:3(9Z,12Z,15Z)); CDP-DG(18:3(9Z,12Z,15Z)/20:0); CL(16:1(9Z)/18:3(9Z,12Z,15Z)/18:3(9Z,12Z,15Z)/20:0); Coenzyme A; Cytidine monophosphate; Cytidine triphosphate; Dihydroxyacetone phosphate; Glycerol 3-phosphate; Hydrogen Ion; LPA(16:1(9Z)/0:0); NAD; NADH; PA(16:1(9Z)/18:3(9Z,12Z,15Z)); PG(16:1(9Z)/18:3(9Z,12Z,15Z)); PGP(16:1(9Z)/18:3(9Z,12Z,15Z)); Palmitoleyl-CoA; Phosphate; Pyrophosphate; Water; alpha-Linolenoyl-CoA

Summary
Cardiolipin (CL) is an important component of the inner mitochondrial membrane where it constitutes about 20% of the total lipid composition. It is essential for the optimal function of numerous enzymes that are involved in mitochondrial energy metabolism (Wikipedia). Cardiolipin biosynthesis occurs mainly in the mitochondria, but there also exists an alternative synthesis route for CDP-diacylglycerol that takes place in the endoplasmic reticulum. This second route may supplement this pathway. All membrane-localized enzymes are coloured dark green in the image. First, dihydroxyacetone phosphate (or glycerone phosphate) from glycolysis is used by the cytosolic enzyme glycerol-3-phosphate dehydrogenase [NAD(+)] to synthesize sn-glycerol 3-phosphate. Second, the mitochondrial outer membrane enzyme glycerol-3-phosphate acyltransferase esterifies an acyl-group to the sn-1 position of sn-glycerol 3-phosphate to form 1-acyl-sn-glycerol 3-phosphate (lysophosphatidic acid or LPA). Third, the enzyme 1-acyl-sn-glycerol-3-phosphate acyltransferase converts LPA into phosphatidic acid (PA or 1,2-diacyl-sn-glycerol 3-phosphate) by esterifying an acyl-group to the sn-2 position of the glycerol backbone. PA is then transferred to the inner mitochondrial membrane to continue cardiolipin synthesis. Fourth, magnesium-dependent phosphatidate cytidylyltransferase catalyzes the conversion of PA into CDP-diacylglycerol. Fifth, CDP-diacylglycerol--glycerol-3-phosphate 3-phosphatidyltransferase synthesizes phosphatidylglycerophosphate (PGP). Sixth, phosphatidylglycerophosphatase and protein-tyrosine phosphatase dephosphorylates PGP to form phosphatidylglycerol (PG). Last, cardiolipin synthase catalyzes the synthesis of cardiolipin by transferring a phosphatidyl group from a second CDP-diacylglycerol to PG.

References
PMID 22409430, PMID 28978773, PMID 26121959, PMID 7906398, PMID 9851916, PMID 24449268